One subsystem of Path2Models BMID000000140907, a genome-scale metabolic model of Pedobacter heparinus (strain ATCC 13125 / DSM 2366 / NCIB 9290): 1 reaction and 3 genes.
The model assigns no subsystems; reactions are grouped by the KEGG pathway of their KEGG reaction, so a group may be only a fragment of its pathway. Arrows are two-way because the pipeline did not curate directions.

- H2O + dTDP-4-dehydro-6-deoxy-alpha-D-glucose <-> dTDP-alpha-D-glucose in the intracellular. dTDPglucose 4,6-hydro-lyase (EC 4.2.1.46), encoded by Phep_3611 or Phep_3614 or MetaCyc_GHL9_3659_MONOMER.

Subsystem: Biosynthesis of vancomycin group antibiotics